Cysteine and methionine metabolism - Sporosarcina sp. Te-1
KEGG pathway spoo00270
Organism: Sporosarcina sp. Te-1 (Prokaryotes > Bacteria > Bacilli > Sporosarcina)
Projected from a reference pathway through KEGG orthologs, so not all of it need apply to this organism.
Class: Metabolism > Amino acid metabolism

Methionine biosynthesis, aspartate => homoserine => methionine (module M00017, complete in this genome)
Step 1: L-Aspartate => 4-Phospho-L-aspartate. ATP + L-Aspartate <=> ADP + 4-Phospho-L-aspartate (R00480, EC 2.7.2.4). Catalysed by aspartate kinase: J3U78_06345, J3U78_15445.
Step 2: 4-Phospho-L-aspartate => L-Aspartate 4-semialdehyde. L-Aspartate 4-semialdehyde + Orthophosphate + NADP+ <=> 4-Phospho-L-aspartate + NADPH + H+ (R02291, EC 1.2.1.11). Catalysed by aspartate-semialdehyde dehydrogenase: J3U78_05510.
Step 3: L-Aspartate 4-semialdehyde <=> L-Homoserine. L-Homoserine + NAD+ <=> L-Aspartate 4-semialdehyde + NADH + H+ (R01773, EC 1.1.1.3). Catalysed by homoserine dehydrogenase: J3U78_15450, J3U78_16785. Alternatively: L-Homoserine + NADP+ <=> L-Aspartate 4-semialdehyde + NADPH + H+ (R01775, EC 1.1.1.3). Catalysed by homoserine dehydrogenase: J3U78_15450, J3U78_16785.
Step 4: L-Homoserine <=> O-Succinyl-L-homoserine. Succinyl-CoA + L-Homoserine <=> CoA + O-Succinyl-L-homoserine (R01777, EC 2.3.1.46). Catalysed by homoserine O-succinyltransferase/O-acetyltransferase: metA (J3U78_21665).
Step 5: O-Succinyl-L-homoserine => L-Cystathionine. O-Succinyl-L-homoserine + L-Cysteine <=> L-Cystathionine + Succinate (R03260, EC 2.5.1.48). Catalysed by cystathionine gamma-synthase: J3U78_10155.
Step 6: From the product of step 3: L-Homoserine => O-Phospho-L-homoserine. ATP + L-Homoserine <=> ADP + O-Phospho-L-homoserine (R01771, EC 2.7.1.39). Catalysed by homoserine kinase: J3U78_15460.
Step 7: O-Phospho-L-homoserine => L-Cystathionine. Reaction R13363. No gene is listed for this step.
Step 8: L-Cystathionine => L-Homocysteine. L-Cystathionine + H2O <=> L-Homocysteine + Ammonia + Pyruvate (R01286, EC 4.4.1.13). Catalysed by cysteine-S-conjugate beta-lyase: J3U78_07880.
Step 9: L-Homocysteine => L-Methionine. 5-Methyltetrahydrofolate + L-Homocysteine <=> Tetrahydrofolate + L-Methionine (R00946, EC 2.1.1.13). Catalysed by 5-methyltetrahydrofolate--homocysteine methyltransferase: metH (J3U78_13695); methionine synthase / methylenetetrahydrofolate reductase (NADH): J3U78_13690. Alternatively: 5-Methyltetrahydropteroyltri-L-glutamate + L-Homocysteine <=> Tetrahydropteroyltri-L-glutamate + L-Methionine (R04405, EC 2.1.1.14). Catalysed by 5-methyltetrahydropteroyltriglutamate--homocysteine methyltransferase: metE (J3U78_17110).

Cysteine biosynthesis, methionine => cysteine (module M00609, complete in this genome)
Step 1: L-Methionine => S-Adenosyl-L-methionine. Orthophosphate + Diphosphate + S-Adenosyl-L-methionine <=> ATP + L-Methionine + H2O (R00177, EC 2.5.1.6). Catalysed by S-adenosylmethionine synthetase: J3U78_07615.
Step 2: S-Adenosyl-L-methionine <=> S-Adenosyl-L-homocysteine (R10404, EC 2.1.1.-). Catalysed by putative AdoMet-dependent methyltransferase: J3U78_04645, J3U78_10530.
Step 3: S-Adenosyl-L-homocysteine => S-Ribosyl-L-homocysteine. S-Adenosyl-L-homocysteine + H2O <=> S-Ribosyl-L-homocysteine + Adenine (R00194, EC 3.2.2.9). Catalysed by adenosylhomocysteine nucleosidase: mtnN (J3U78_01860), J3U78_10790.
Step 4: S-Ribosyl-L-homocysteine => L-Homocysteine. S-Ribosyl-L-homocysteine <=> (S)-4,5-Dihydroxypentane-2,3-dione + L-Homocysteine (R01291, EC 4.4.1.21). Catalysed by S-ribosylhomocysteine lyase: J3U78_10525, J3U78_15475.
Step 5: L-Homocysteine => L-Cystathionine. O-Acetyl-L-serine + L-Homocysteine <=> L-Cystathionine + Acetate (R10305, EC 2.5.1.134). Catalysed by cystathionine beta-synthase (O-acetyl-L-serine): J3U78_10520.
Step 6: L-Cystathionine <=> L-Cysteine. L-Cystathionine + H2O <=> L-Cysteine + Ammonia + 2-Oxobutanoate (R01001, EC 4.4.1.1). Catalysed by cystathionine gamma-lyase / homocysteine desulfhydrase: J3U78_10515.

Cysteine biosynthesis, serine => cysteine (module M00021, complete in this genome)
Step 1: L-Serine <=> O-Acetyl-L-serine. L-Serine + Acetyl-CoA <=> O-Acetyl-L-serine + CoA (R00586, EC 2.3.1.30). Catalysed by serine O-acetyltransferase: cysE (J3U78_13615).
Step 2: O-Acetyl-L-serine + Hydrogen sulfide => L-Cysteine. O-Acetyl-L-serine + Hydrogen sulfide <=> L-Cysteine + Acetate (R00897, EC 2.5.1.47). Catalysed by cysteine synthase: cysK (J3U78_15890).

Further reactions
  S-Adenosyl-L-methionine => S-Adenosylmethioninamine. S-Adenosyl-L-methionine + H+ <=> S-Adenosylmethioninamine + CO2 (R00178, EC 4.1.1.50). Catalysed by S-adenosylmethionine decarboxylase: speD (J3U78_09355).
  S-Adenosylmethioninamine => 5'-Methylthioadenosine. S-Adenosylmethioninamine + Putrescine <=> 5'-Methylthioadenosine + Spermidine (R01920, EC 2.5.1.16). Catalysed by spermidine synthase: speE (J3U78_09365).
  5'-Methylthioadenosine => 5-Methylthio-D-ribose. 5'-Methylthioadenosine + H2O <=> Adenine + 5-Methylthio-D-ribose (R01401, EC 3.2.2.9). Catalysed by adenosylhomocysteine nucleosidase: mtnN, J3U78_10790.
  5'-Methylthioadenosine => S-Methyl-5-thio-D-ribose 1-phosphate. 5'-Methylthioadenosine + Orthophosphate <=> Adenine + S-Methyl-5-thio-D-ribose 1-phosphate (R01402, EC 2.4.2.28). Catalysed by purine-nucleoside/S-methyl-5'-thioadenosine phosphorylase / adenosine deaminase: pgeF (J3U78_14865).
  4-Methylthio-2-oxobutanoic acid <=> L-Methionine. L-Glutamine + 4-Methylthio-2-oxobutanoic acid <=> 2-Oxoglutaramate + L-Methionine (R12507, EC 2.6.1.117). Catalysed by L-glutamine---4-(methylsulfanyl)-2-oxobutanoate aminotransferase: J3U78_00160.
  L-Methionine => Methanethiol. L-Methionine + H2O <=> Methanethiol + Ammonia + 2-Oxobutanoate (R00654, EC 4.4.1.11). Catalysed by methionine-gamma-lyase: megL (J3U78_00650).
  Methanethiol => L-Methionine. O-Acetyl-L-homoserine + Methanethiol <=> L-Methionine + Acetate (R00651, EC 2.5.1.49). Catalysed by O-acetylhomoserine (thiol)-lyase: J3U78_16775.
  L-Homoserine => O-Acetyl-L-homoserine. Acetyl-CoA + L-Homoserine <=> CoA + O-Acetyl-L-homoserine (R01776, EC 2.3.1.31). Catalysed by homoserine O-succinyltransferase/O-acetyltransferase: metA.
  O-Acetyl-L-homoserine => L-Homocysteine. O-Acetyl-L-homoserine + Hydrogen sulfide <=> L-Homocysteine + Acetate (R01287, EC 2.5.1.49). Catalysed by O-acetylhomoserine (thiol)-lyase: J3U78_16775.
  O-Acetyl-L-homoserine => L-Homocysteine. O-Acetyl-L-homoserine + Thiosulfate + Thioredoxin + H+ <=> L-Homocysteine + Sulfite + Thioredoxin disulfide + Acetate (R02026). Catalysed by cystathionine gamma-synthase: J3U78_10155; O-acetylhomoserine (thiol)-lyase: J3U78_16775.
  O-Acetyl-L-homoserine => L-Cystathionine. O-Acetyl-L-homoserine + L-Cysteine <=> L-Cystathionine + Acetate (R03217, EC 2.5.1.48). Catalysed by cystathionine gamma-synthase: J3U78_10155.
  O-Succinyl-L-homoserine => 2-Oxobutanoate. O-Succinyl-L-homoserine + H2O <=> 2-Oxobutanoate + Succinate + Ammonia (R00999, EC 2.5.1.48). Catalysed by cystathionine gamma-synthase: J3U78_10155.
  2-Oxobutanoate <=> (S)-2-Aminobutanoate. (S)-2-Aminobutanoate + 2-Oxoglutarate <=> 2-Oxobutanoate + L-Glutamate (R10991, EC 2.6.1.42). Catalysed by branched-chain amino acid aminotransferase: J3U78_04555, J3U78_05275.
  O-Succinyl-L-homoserine => L-Homocysteine. O-Succinyl-L-homoserine + Hydrogen sulfide <=> L-Homocysteine + Succinate (R01288, EC 2.5.1.48). Catalysed by cystathionine gamma-synthase: J3U78_10155.
  L-Cysteine <=> Pyruvate. L-Cysteine + H2O <=> Hydrogen sulfide + Pyruvate + Ammonia (R00782, EC 4.4.1.1, 4.4.1.13). Catalysed by cysteine-S-conjugate beta-lyase: J3U78_07880; cystathionine gamma-lyase / homocysteine desulfhydrase: J3U78_10515.
  3-Sulfino-L-alanine => 3-Sulfinylpyruvate. 3-Sulfino-L-alanine + 2-Oxoglutarate <=> 3-Sulfinylpyruvate + L-Glutamate (R02619, EC 2.6.1.1). Catalysed by aspartate aminotransferase: J3U78_04845.
  Mercaptopyruvate => Pyruvate. Mercaptopyruvate + Thioredoxin <=> Hydrogen sulfide + Pyruvate + Thioredoxin disulfide (R03105, EC 2.8.1.2). Catalysed by thiosulfate/3-mercaptopyruvate sulfurtransferase: J3U78_04745.
  L-Cysteine <=> Mercaptopyruvate. L-Cysteine + 2-Oxoglutarate <=> Mercaptopyruvate + Glutamate (R00896, EC 2.6.1.1). Catalysed by aspartate aminotransferase: J3U78_04845.
  L-Cysteate <=> 3-Sulfopyruvate. L-Cysteate + 2-Oxoglutarate <=> 3-Sulfopyruvate + L-Glutamate (R02433, EC 2.6.1.1). Catalysed by aspartate aminotransferase: J3U78_04845.
  L-Cysteine <=> D-Cysteine (R00903, EC 5.1.1.10). Catalysed by amino-acid racemase: J3U78_19110.
  L-Cystine => Thiocysteine. L-Cystine + H2O <=> Pyruvate + Ammonia + Thiocysteine (R02408, EC 4.4.1.1, 4.4.1.13). Catalysed by cysteine-S-conjugate beta-lyase: J3U78_07880; cystathionine gamma-lyase / homocysteine desulfhydrase: J3U78_10515.
  L-Serine => Dehydroalanine. L-Serine <=> Dehydroalanine + H2O (R00590, EC 4.3.1.17). Catalysed by L-serine dehydratase: sdaAA (J3U78_05960), sdaAB (J3U78_05965).
  3-Phosphonooxypyruvate <=> 3-Phospho-D-glycerate. 3-Phospho-D-glycerate + NAD+ <=> 3-Phosphonooxypyruvate + NADH + H+ (R01513, EC 1.1.1.95). Catalysed by D-3-phosphoglycerate dehydrogenase / 2-oxoglutarate reductase: J3U78_21600.
  O-Phospho-L-serine => L-Cysteine. O-Phospho-L-serine + Hydrogen sulfide <=> L-Cysteine + Orthophosphate (R07274, EC 2.5.1.47). Catalysed by cysteine synthase: cysK.
  L-Methionine S-oxide => L-Methionine. L-Methionine + Thioredoxin disulfide + H2O <=> L-Methionine S-oxide + Thioredoxin (R02025, EC 1.8.4.14). Catalysed by L-methionine (R)-S-oxide reductase: J3U78_00655.
  (2R)-3-Sulfolactate <=> 3-Sulfopyruvate. (2R)-3-Sulfolactate + NAD+ <=> 3-Sulfopyruvate + NADH + H+ (R07136, EC 1.1.1.37). Catalysed by malate dehydrogenase: mdh (J3U78_00810), mdh (J3U78_17350).

Modules complete in this genome
  Cysteine biosynthesis, serine => cysteine (M00021)
  Methionine biosynthesis, aspartate => homoserine => methionine (M00017)
  Cysteine biosynthesis, methionine => cysteine (M00609)
